Nostoc-punctiforme (paromita98/RECONSTRUCTION-OF-GENOME-SCALE-METABOLIC-MODEL): D-sorbitol biosynthesis I
Organism: Nostoc punctiforme
4 reactions and 1 gene.

1. D-glucose-6-phosphate aldose-ketose-isomerase (rxn00558_c0), EC 5.3.1.9
   D-glucose-6-phosphate <-> D-fructose-6-phosphate  (cytosol)
   Genes: NC_010628_1_4940007_4941527
   KEGG R00771; MetaNetX MNXR106678

2. beta-D-Glucose 6-phosphate ketol-isomerase (rxn02380_c0), EC 5.3.1.9
   beta-D-Glucose 6-phosphate <-> D-fructose-6-phosphate  (cytosol)
   Genes: NC_010628_1_4940007_4941527

3. alpha-D-Glucose 6-phosphate ketol-isomerase (rxn01977_c0), EC 5.3.1.9
   D-glucose-6-phosphate <-> beta-D-Glucose 6-phosphate  (cytosol)
   Genes: NC_010628_1_4940007_4941527

4. alpha-D-Glucose 6-phosphate ketol-isomerase (rxn15364_c0), EC 5.3.1.9
   6-O-phosphonato-alpha-D-glucopyranose <-> 6-O-phosphonato-beta-D-fructofuranose  (cytosol)
   Genes: NC_010628_1_4940007_4941527